Cardiolipin Biosynthesis CL(22:5(4Z,7Z,10Z,13Z,16Z)/16:0/20:4(5Z,8Z,11Z,14Z)/18:2(9Z,12Z)) (SMP0683299)

Organism: Rattus norvegicus
Category: Metabolite Pathway / Metabolic

Summary
Cardiolipin (CL) is an important component of the inner mitochondrial membrane where it constitutes about 20% of the total lipid composition. It is essential for the optimal function of numerous enzymes that are involved in mitochondrial energy metabolism (Wikipedia). Cardiolipin biosynthesis occurs mainly in the mitochondria, but there also exists an alternative synthesis route for CDP-diacylglycerol that takes place in the endoplasmic reticulum. This second route may supplement this pathway. All membrane-localized enzymes are coloured dark green in the image. First, dihydroxyacetone phosphate (or glycerone phosphate) from glycolysis is used by the cytosolic enzyme glycerol-3-phosphate dehydrogenase [NAD(+)] to synthesize sn-glycerol 3-phosphate. Second, the mitochondrial outer membrane enzyme glycerol-3-phosphate acyltransferase esterifies an acyl-group to the sn-1 position of sn-glycerol 3-phosphate to form 1-acyl-sn-glycerol 3-phosphate (lysophosphatidic acid or LPA). Third, the enzyme 1-acyl-sn-glycerol-3-phosphate acyltransferase converts LPA into phosphatidic acid (PA or 1,2-diacyl-sn-glycerol 3-phosphate) by esterifying an acyl-group to the sn-2 position of the glycerol backbone. PA is then transferred to the inner mitochondrial membrane to continue cardiolipin synthesis. Fourth, magnesium-dependent phosphatidate cytidylyltransferase catalyzes the conversion of PA into CDP-diacylglycerol. Fifth, CDP-diacylglycerol--glycerol-3-phosphate 3-phosphatidyltransferase synthesizes phosphatidylglycerophosphate (PGP). Sixth, phosphatidylglycerophosphatase and protein-tyrosine phosphatase dephosphorylates PGP to form phosphatidylglycerol (PG). Last, cardiolipin synthase catalyzes the synthesis of cardiolipin by transferring a phosphatidyl group from a second CDP-diacylglycerol to PG. It requires a divalent metal cation cofactor.

References
PMID 15057822, PMID 22673903, PMID 15489334, PMID 15632090